SRR9205993.asm1 (Gibbons-Lab/2021_microbiome_course_data): Amino acids and related molecules
Organism: an organism or community that the file does not name
20 reactions and 11 genes.
The model file names no subsystems; reactions are grouped by the subsystem or pathway that their identifiers have in BiGG, VMH, KEGG or MetaCyc, so a group may be only a fragment of its pathway.

reaction | equation | compartment | EC | gene rule | PMID
APATi: Tetrahydrodipicolinate acetyltransferase | Acetyl-CoA + H2O + 2,3,4,5-Tetrahydrodipicolinate <=> N Acetyl L 2 amino 6 oxopimelate + CoA | cytosol | 2.3.1.-, 2.3.1.89 | - | -
APTA1i: Acetyl L L diaminopimelate aminotransferase | N Acetyl L 2 amino 6 oxopimelate + L-Glutamate => N6 Acetyl LL 2 6 diaminopimelate + 2-Oxoglutarate | cytosol | - | k141_43_48 | -
ADPDA: N6 acetyl LL 2 6 diaminoheptanedioate amidohydrolase | N6 Acetyl LL 2 6 diaminopimelate + H2O <=> LL-2,6-Diaminoheptanedioate + Acetate | cytosol | - | - | -
HSTPTr: Histidinol phosphate transaminase | L-Glutamate + 3-(Imidazol-4-yl)-2-oxopropyl phosphate <=> 2-Oxoglutarate + L-Histidinol phosphate | cytosol | 2.6.1.9 | k141_43_417 | -
DHAD3: Dihydroxy acid dehydratase  2 3 dihydroxy 3 methylpentanoate | (R)-2,3-Dihydroxy-3-methylpentanoate => R 2 Oxo 3 methylpentanoate + H2O | cytosol | - | k141_21_76 | -
ILEDHr: Isoleucine dehydrogenase | H2O + L-Isoleucine + NAD+ <=> R 2 Oxo 3 methylpentanoate + H+ + NADH + Ammonium | cytosol | 1.4.1.20, 1.4.1.9 | - | -
HIBD: 3 hydroxyisobutyrate dehydrogenase | 3-Hydroxy-2-methylpropanoate + NAD+ => 2-Methyl-3-oxopropanoate + H+ + NADH | cytosol | - | - | -
IG3PS_1: Imidazole glycerol 3 phosphate synthase | L-Glutamine + 5-[(5-phospho-1-deoxyribulos-1-ylamino)methylideneamino]-1-(5-phosphoribosyl)imidazole-4-carboxamide => 5-Amino-1-(5-Phospho-D-ribosyl)imidazole-4-carboxamide + D-erythro-1-(Imidazol-4-yl)glycerol 3-phosphate + L-Glutamate + H+ | cytosol | 2.4.2.-, 4.1.3.- | k141_7_235 | -
IGPDH_1: Imidazoleglycerol phosphate dehydratase | D-erythro-1-(Imidazol-4-yl)glycerol 3-phosphate => H2O + 3-(Imidazol-4-yl)-2-oxopropyl phosphate | cytosol | 4.2.1.19 | k141_37_251 | -
ORNTAC_1: Ornithine transacetylase | N2-Acetyl-L-ornithine + L-Glutamate <=> N-Acetyl-L-glutamate + L Ornithine | cytosol | 2.3.1.35 | k141_37_277 | -
OCBT_1: Ornithine carbamoyltransferase | Carbamoyl phosphate + L Ornithine <=> L-Citrulline + H+ + Phosphate | cytosol | 2.1.3.3 | k141_43_29 | -
METSR_S1: L methionine S oxide reductase  trdrd | L Methionine S oxide + Reduced thioredoxin => H2O + L-Methionine + Oxidized thioredoxin | cytosol | 1.8.4.13, 1.8.4.14 | k141_6_77 | -
METSR_R2: L methionine R oxide  H2O2 | Hydrogen peroxide + L-Methionine => H2O + L methionine R oxide | cytosol | - | k141_6_77 | -
METSR_R1: L methionine R oxide reductase  trdrd | L methionine R oxide + Reduced thioredoxin => H2O + L-Methionine + Oxidized thioredoxin | cytosol | - | k141_6_77 | -
PRAMPC_1: Phosphoribosyl AMP cyclohydrolase | H2O + 1-(5-Phosphoribosyl)-AMP => 1-(5-Phosphoribosyl)-5-[(5-phosphoribosylamino)methylideneamino]imidazole-4-carboxamide | cytosol | 3.5.4.19 | k141_7_22 | -
RHCYS: 5 deoxyribos 5 ylhomocysteinase | H2O + S-Ribosyl-L-homocysteine => L-Homocysteine + D-Ribose | cytosol | 4.4.1.21 | - | -
SALADC2: Sulfinoalanine decarboxylase | L-Cysteate + H+ => CO2 + Taurine | cytosol | 4.1.1.15, 4.1.1.29 | - | -
SHSL3: O succinylhomoserine lyase  methanethiol | Methanethiol + O-Succinyl-L-homoserine => H+ + L-Methionine + Succinate | cytosol | 4.2.99.9 | k141_7_222 | -
TRPAS1: Tryptophanase  L cysteine | L-Cysteine + H2O => Hydrogen sulfide + Ammonium + Pyruvate | cytosol | 4.4.1.1, 4.4.1.28, 4.4.1.8 | k141_43_276 | -
UNK5: 2 keto 4 methylthiobutyrate transamination | 2-keto-4-methylthiobutyrate + L-Aspartate => L-Methionine + Oxaloacetate | cytosol | - | k141_43_48 | -